A KEGG organism pathway
Organism: Corynebacterium pseudotuberculosis CIP 52.97 (Prokaryotes > Bacteria > Actinomycetota > Corynebacterium)
Derived from the reference map by orthology, which does not show that the pathway is active here.

Reactions:
* Geranylgeranyl diphosphate => Prephytoene diphosphate. 2 Geranylgeranyl diphosphate <=> Diphosphate + Prephytoene diphosphate (R02065, EC 2.5.1.32). Catalysed by 15-cis-phytoene synthase: CPCIP5297_10725.
* Prephytoene diphosphate => 15-cis-Phytoene. Prephytoene diphosphate <=> Diphosphate + 15-cis-Phytoene (R04218, EC 2.5.1.32). Catalysed by 15-cis-phytoene synthase: CPCIP5297_10725.
* Prephytoene diphosphate => 15-cis-Phytoene. Prephytoene diphosphate <=> all-trans-Phytoene + Diphosphate (R07270, EC 2.5.1.32). Catalysed by 15-cis-phytoene synthase: CPCIP5297_10725.

Name of this pathway: Carotenoid biosynthesis - Corynebacterium pseudotuberculosis CIP 52.97
KEGG pathway coi00906
Class: Metabolism > Metabolism of terpenoids and polyketides
